# Metabolic pathways - Halarcobacter bivalviorum (part 3 of 6)
KEGG pathway hbv01100
Organism: Halarcobacter bivalviorum (Prokaryotes > Bacteria > Campylobacterota > Halarcobacter)
The steps and any description are KEGG's general ones. This genome's genes are matched to them by orthology.

Proline biosynthesis, glutamate => proline (module M00015, complete in this genome)
Step 4: (S)-1-Pyrroline-5-carboxylate <=> L-Proline. L-Proline + NADP+ <=> (S)-1-Pyrroline-5-carboxylate + NADPH + H+ (R01251, EC 1.5.1.2). Catalysed by pyrroline-5-carboxylate reductase: proC (ABIV_0630).

Phosphatidylethanolamine (PE) biosynthesis, PA => PS => PE (module M00093, complete in this genome)
Step 1: Phosphatidate <=> CDP-diacylglycerol. CTP + Phosphatidate <=> Diphosphate + CDP-diacylglycerol (R01799, EC 2.7.7.41). Catalysed by phosphatidate cytidylyltransferase: cdsA (ABIV_0226).
Step 2: CDP-diacylglycerol <=> Phosphatidylserine. CDP-diacylglycerol + L-Serine <=> CMP + Phosphatidylserine (R01800, EC 2.7.8.8). Catalysed by CDP-diacylglycerol---serine O-phosphatidyltransferase: pssA (ABIV_1348).
Step 3: Phosphatidylserine <=> Phosphatidylethanolamine. Phosphatidylserine <=> Phosphatidylethanolamine + CO2 (R02055, EC 4.1.1.65). Catalysed by phosphatidylserine decarboxylase: ABIV_0549, psd (ABIV_2449).

Arginine biosynthesis, ornithine => arginine (module M00844, complete in this genome)
Step 1: Carbamoyl phosphate + L-Ornithine <=> L-Citrulline. Carbamoyl phosphate + L-Ornithine <=> Orthophosphate + L-Citrulline (R01398, EC 2.1.3.3). Catalysed by ornithine carbamoyltransferase: argF (ABIV_1278).
Step 2: L-Citrulline + L-Aspartate <=> N-(L-Arginino)succinate. ATP + L-Citrulline + L-Aspartate <=> AMP + Diphosphate + N-(L-Arginino)succinate (R01954, EC 6.3.4.5). Catalysed by argininosuccinate synthase: argG (ABIV_1262).
Step 3: N-(L-Arginino)succinate <=> L-Arginine + Fumarate. N-(L-Arginino)succinate <=> Fumarate + L-Arginine (R01086, EC 4.3.2.1). Catalysed by argininosuccinate lyase: argH (ABIV_1822).

UDP-BacNAc4NAc biosynthesis, UDP-GlcNAc => UDP-BacNAc4NAc (module M01010, complete in this genome)
Step 1: UDP-N-acetyl-alpha-D-glucosamine <=> UDP-2-acetamido-4-dehydro-2,6-dideoxyglucose. UDP-N-acetyl-alpha-D-glucosamine <=> UDP-2-acetamido-4-dehydro-2,6-dideoxyglucose + H2O (R10266, EC 4.2.1.135). Catalysed by UDP-N-acetylglucosamine 4,6-dehydratase: ABIV_0887.
Step 2: UDP-2-acetamido-4-dehydro-2,6-dideoxyglucose <=> UDP-2-acetamido-4-amino-2,4,6-trideoxy-alpha-D-glucose. UDP-2-acetamido-4-amino-2,4,6-trideoxy-alpha-D-glucose + 2-Oxoglutarate <=> UDP-2-acetamido-4-dehydro-2,6-dideoxyglucose + L-Glutamate (R04529, EC 2.6.1.34). Catalysed by UDP-N-acetylbacillosamine transaminase: ABIV_0886.
Step 3: UDP-2-acetamido-4-amino-2,4,6-trideoxy-alpha-D-glucose <=> UDP-N,N'-diacetylbacillosamine. UDP-2-acetamido-4-amino-2,4,6-trideoxy-alpha-D-glucose + Acetyl-CoA <=> UDP-N,N'-diacetylbacillosamine + CoA (R10099, EC 2.3.1.203). Catalysed by UDP-N-acetylbacillosamine N-acetyltransferase: ABIV_0885.

CMP-Leg5Ac7Ac biosynthesis, UDP-BacNAc4NAc => CMP-Leg5Ac7Ac (module M01011, complete in this genome)
Step 1: UDP-N,N'-diacetylbacillosamine <=> 2,4-Diacetamido-2,4,6-trideoxy-D-mannopyranose. UDP-N,N'-diacetylbacillosamine + H2O <=> UDP + 2,4-Diacetamido-2,4,6-trideoxy-D-mannopyranose (R10187, EC 3.2.1.184). Catalysed by GDP/UDP-N,N'-diacetylbacillosamine 2-epimerase (hydrolysing): legG (ABIV_2489).
Step 2: 2,4-Diacetamido-2,4,6-trideoxy-D-mannopyranose <=> N,N'-Diacetyllegionaminate. 2,4-Diacetamido-2,4,6-trideoxy-D-mannopyranose + Phosphoenolpyruvate + H2O <=> N,N'-Diacetyllegionaminate + Orthophosphate (R10304, EC 2.5.1.101). Catalysed by N,N'-diacetyllegionaminate synthase: ABIV_2490.
Step 3: N,N'-Diacetyllegionaminate <=> CMP-N,N'-diacetyllegionaminate. CTP + N,N'-Diacetyllegionaminate <=> CMP-N,N'-diacetyllegionaminate + Diphosphate (R10182, EC 2.7.7.82). Catalysed by CMP-N,N'-diacetyllegionaminic acid synthase: ABIV_2485.

Cysteine biosynthesis, serine => cysteine (module M00021, complete in this genome)
Step 1: L-Serine <=> O-Acetyl-L-serine. L-Serine + Acetyl-CoA <=> O-Acetyl-L-serine + CoA (R00586, EC 2.3.1.30). Catalysed by serine O-acetyltransferase: cysE (ABIV_1528).
Step 2: O-Acetyl-L-serine + Hydrogen sulfide <=> L-Cysteine. O-Acetyl-L-serine + Hydrogen sulfide <=> L-Cysteine + Acetate (R00897, EC 2.5.1.47). Catalysed by cysteine synthase: cysK (ABIV_2606).

Phosphate acetyltransferase-acetate kinase pathway, acetyl-CoA => acetate (module M00579, complete in this genome)
Step 1: Acetyl-CoA <=> Acetyl phosphate. Acetyl-CoA + Orthophosphate <=> CoA + Acetyl phosphate (R00230, EC 2.3.1.8). Catalysed by phosphate acetyltransferase: pta (ABIV_0576).
Step 2: Acetyl phosphate <=> Acetate. ATP + Acetate <=> ADP + Acetyl phosphate (R00315, EC 2.7.2.1). Catalysed by acetate kinase: ackA1 (ABIV_0575), ackA2 (ABIV_0577).

Proline degradation, proline => glutamate (module M00970, complete in this genome)
Step 1: L-Proline <=> (S)-1-Pyrroline-5-carboxylate. L-Proline + Quinone <=> (S)-1-Pyrroline-5-carboxylate + Hydroquinone (R01253, EC 1.5.5.2). Catalysed by RHH-type transcriptional regulator, proline utilization regulon repressor / proline dehydrogenase / delta 1-pyrroline-5-carboxylate dehydrogenase: putA (ABIV_1360).
Step 2: (S)-1-Pyrroline-5-carboxylate <=> L-Glutamate 5-semialdehyde. L-Glutamate 5-semialdehyde <=> (S)-1-Pyrroline-5-carboxylate + H2O (R03314). Non-enzymatic.
Step 3: L-Glutamate 5-semialdehyde <=> L-Glutamate. L-Glutamate 5-semialdehyde + NADP+ + H2O <=> L-Glutamate + NADPH + H+ (R13148, EC 1.2.1.88). Catalysed by RHH-type transcriptional regulator, proline utilization regulon repressor / proline dehydrogenase / delta 1-pyrroline-5-carboxylate dehydrogenase: putA.

UDP-GlcA/GalA biosynthesis, UDP-Glc => UDP-GlcA => UDP-GalA (module M00999, complete in this genome)
Step 1: UDP-glucose <=> UDP-glucuronate. UDP-glucose + H2O + 2 NAD+ <=> UDP-glucuronate + 2 NADH + 2 H+ (R00286, EC 1.1.1.22). Catalysed by UDPglucose 6-dehydrogenase: ABIV_0859.
Step 2: UDP-glucuronate <=> UDP-D-galacturonate (R01385, EC 5.1.3.6). Catalysed by UDP-glucuronate 4-epimerase: ABIV_0862.

Citrate cycle (TCA cycle, Krebs cycle) (module M00009, partly present)
Step 1: Acetyl-CoA + Oxaloacetate <=> Citrate. Reaction R00351 (gltA, prpC), as in step 1 of module M00010.
Step 2: Citrate <=> Isocitrate. Reaction R01325 (acnB, acnA), as in step 2 of module M00010. Then: Reaction R01900 (acnB, acnA), as in step 2 of module M00010. Alternatively: Reaction R01324 (acnB, acnA), as in step 2 of module M00010.
Step 3: Isocitrate <=> 2-Oxoglutarate. Reaction R01899 (icd), as in step 3 of module M00010. Then: Reaction R00268 (icd), as in step 3 of module M00010. Alternatively: Reaction R00267 (icd), as in step 3 of module M00010.
Step 4: 2-Oxoglutarate + Enzyme N6-(lipoyl)lysine => [Dihydrolipoyllysine-residue succinyltransferase] S-succinyldihydrolipoyllysine. Reaction R00621 then R03316 or R01700. No gene is listed for this step.
Step 5: [Dihydrolipoyllysine-residue succinyltransferase] S-succinyldihydrolipoyllysine => Succinyl-CoA + Enzyme N6-(dihydrolipoyl)lysine. Reaction R02570. No gene is listed for this step.
Step 6: Enzyme N6-(dihydrolipoyl)lysine <=> Enzyme N6-(lipoyl)lysine. Reaction R07618 (lpdA), as in step 4 of module M00307.
  Alternative to steps 4-5: 2-Oxoglutarate <=> Succinyl-CoA. 2 Reduced ferredoxin + Succinyl-CoA + CO2 + 2 H+ <=> 2 Oxidized ferredoxin + 2-Oxoglutarate + CoA (R01197, EC 1.2.7.11, 1.2.7.3). Catalysed by 2-oxoglutarate/2-oxoacid ferredoxin oxidoreductase subunit alpha: oorA; 2-oxoglutarate/2-oxoacid ferredoxin oxidoreductase subunit beta: oorB; 2-oxoglutarate ferredoxin oxidoreductase subunit delta: oorD (ABIV_1653); 2-oxoglutarate ferredoxin oxidoreductase subunit gamma: oorC (ABIV_1656).
Step 7: Succinyl-CoA <=> Succinate. ATP + Succinate + CoA <=> ADP + Orthophosphate + Succinyl-CoA (R00405, EC 6.2.1.5). Catalysed by succinyl-CoA synthetase alpha subunit: sucD (ABIV_0317); succinyl-CoA synthetase beta subunit: sucC (ABIV_0318).
Step 8: Succinate <=> Fumarate. Quinone + Succinate <=> Hydroquinone + Fumarate (R02164, EC 1.3.5.1). Catalysed by succinate dehydrogenase flavoprotein subunit: frdA (ABIV_0324); succinate dehydrogenase iron-sulfur subunit: frdB (ABIV_0323); succinate dehydrogenase subunit C: frdC (ABIV_0325).
Step 9: Fumarate <=> (S)-Malate. (S)-Malate <=> Fumarate + H2O (R01082, EC 4.2.1.2). Catalysed by fumarate hydratase, class I: fumA (ABIV_1142); fumarate hydratase, class II: fumC (ABIV_1141).
Step 10: (S)-Malate <=> Oxaloacetate. (S)-Malate + NAD+ <=> Oxaloacetate + NADH + H+ (R00342, EC 1.1.1.37). Catalysed by malate dehydrogenase: mdh (ABIV_1478). Alternatively: (S)-Malate + Quinone <=> Oxaloacetate + Hydroquinone (R00361, EC 1.1.5.4). Catalysed by malate dehydrogenase (quinone): mqo (ABIV_0599).

Reductive citrate cycle (Arnon-Buchanan cycle) (module M00173, partly present)
Step 1: Acetyl-CoA <=> Pyruvate. Reaction R01196 (oorA, oorB, por), as in the alternative to steps 1-3 of module M00307. Alternatively: Reaction R10866 (por), as in the alternative to steps 1-3 of module M00307.
Step 2: Pyruvate <=> Phosphoenolpyruvate. Reaction R00199 or R00206. No gene is listed for this step.
Step 3: Phosphoenolpyruvate <=> Oxaloacetate. Reaction R00345. No gene is listed for this step.
  Alternative to steps 2-3: Pyruvate <=> Oxaloacetate. ATP + Pyruvate + HCO3- <=> ADP + Orthophosphate + Oxaloacetate (R00344, EC 6.4.1.1). Catalysed by pyruvate carboxylase subunit B: oadA1 (ABIV_1302), oadA2 (ABIV_2121).
Step 4: Oxaloacetate <=> (S)-Malate. Reaction R00342 (mdh), as in step 10 of module M00009.
Step 5: (S)-Malate <=> Fumarate. Reaction R01082 (fumA, fumC), as in step 9 of module M00009.
Step 6: Fumarate <=> Succinate. Reaction R02164 (frdA, frdB, frdC), as in step 8 of module M00009. Alternatively: Succinate + NAD+ <=> Fumarate + NADH + H+ (R00402, EC 1.3.1.6). Catalysed by NADH-dependent fumarate reductase subunit A: sdhA (ABIV_0055).
Step 7: Succinate <=> Succinyl-CoA. Reaction R00405 (sucD, sucC), as in step 7 of module M00009.
Step 8: Succinyl-CoA <=> 2-Oxoglutarate. Reaction R01197 (oorA, oorB, oorD, oorC), as in the alternative to steps 4-5 of module M00009.
Step 9: 2-Oxoglutarate <=> Isocitrate. Reaction R00267 (icd), as in step 3 of module M00010.
Step 10: Isocitrate <=> cis-Aconitate. Reaction R01900 (acnB, acnA), as in step 2 of module M00010.
Step 11: cis-Aconitate <=> Citrate. Reaction R01325 (acnB, acnA), as in step 2 of module M00010.
Step 12: Citrate <=> (3S)-Citryl-CoA. Reaction R01322. No gene is listed for this step.
Step 13: (3S)-Citryl-CoA <=> Oxaloacetate + Acetyl-CoA. Reaction R00354. No gene is listed for this step.

Cobalamin biosynthesis, anaerobic, uroporphyrinogen III => sirohydrochlorin => cobyrinate a,c-diamide (module M00924, partly present)
Step 1: Uroporphyrinogen III <=> Precorrin 2. 2 S-Adenosyl-L-methionine + Uroporphyrinogen III <=> 2 S-Adenosyl-L-homocysteine + Precorrin 2 (R03194, EC 2.1.1.107). Catalysed by uroporphyrin-III C-methyltransferase: cysG1 (ABIV_0415), cysG2 (ABIV_1425), cysG3 (ABIV_1677).
Step 2: Precorrin 2 <=> Sirohydrochlorin. Precorrin 2 + NAD+ <=> Sirohydrochlorin + NADH + H+ (R03947, EC 1.3.1.76). Catalysed by precorrin-2 dehydrogenase: ABIV_0418.
Step 3: Sirohydrochlorin <=> Cobalt-sirohydrochlorin. Sirohydrochlorin + Cobalt ion <=> Cobalt-sirohydrochlorin + 2 H+ (R05807, EC 4.99.1.3). Catalysed by sirohydrochlorin cobaltochelatase: cbiK (ABIV_1420); sirohydrochlorin cobaltochelatase: ABIV_1113.
Step 4: Cobalt-sirohydrochlorin <=> Cobalt-factor III. Cobalt-sirohydrochlorin + S-Adenosyl-L-methionine <=> Cobalt-factor III + S-Adenosyl-L-homocysteine (R05808, EC 2.1.1.151). Catalysed by precorrin-2/cobalt-factor-2 C20-methyltransferase: cbiL (ABIV_1419).
Step 5: Cobalt-factor III <=> Cobalt-precorrin 4. S-Adenosyl-L-methionine + Cobalt-factor III + Reduced acceptor <=> S-Adenosyl-L-homocysteine + Cobalt-precorrin 4 + Acceptor (R11580, EC 2.1.1.272). Catalysed by precorrin-3B C17-methyltransferase / cobalt-factor III methyltransferase: cbiH (ABIV_1430).
Step 6: Cobalt-precorrin 4 <=> Cobalt-precorrin 5A. Cobalt-precorrin 4 + S-Adenosyl-L-methionine <=> Cobalt-precorrin 5A + S-Adenosyl-L-homocysteine (R05810, EC 2.1.1.271). Catalysed by precorrin-4/cobalt-precorrin-4 C11-methyltransferase: cbiF (ABIV_1428).
Step 7: Cobalt-precorrin 5A <=> Cobalt-precorrin 5B. Cobalt-precorrin 5A + H2O <=> Cobalt-precorrin 5B + Acetaldehyde (R07772, EC 3.7.1.12). Catalysed by cobalt-precorrin 5A hydrolase: cbiG (ABIV_1429).
Step 8: Cobalt-precorrin 5B <=> Cobalt-precorrin 6. Cobalt-precorrin 5B + S-Adenosyl-L-methionine <=> Cobalt-precorrin 6 + S-Adenosyl-L-homocysteine (R07773, EC 2.1.1.195). Catalysed by cobalt-precorrin-5B (C1)-methyltransferase: cbiD (ABIV_1426).
Step 9: Cobalt-precorrin 6 <=> Cobalt-dihydro-precorrin 6. Reaction R05812. No gene is listed for this step.
Step 10: Cobalt-dihydro-precorrin 6 <=> Cobalt-precorrin 7. Cobalt-dihydro-precorrin 6 + S-Adenosyl-L-methionine <=> Cobalt-precorrin 7 + S-Adenosyl-L-homocysteine + CO2 (R07774, EC 2.1.1.196). Catalysed by precorrin-6B C5,15-methyltransferase / cobalt-precorrin-6B C5,C15-methyltransferase: cbiET (ABIV_1427).
Step 11: Cobalt-precorrin 7 <=> Cobalt-precorrin 8. Cobalt-precorrin 7 + S-Adenosyl-L-methionine <=> Cobalt-precorrin 8 + S-Adenosyl-L-homocysteine (R07775, EC 2.1.1.289). Catalysed by precorrin-6B C5,15-methyltransferase / cobalt-precorrin-6B C5,C15-methyltransferase: cbiET.
Step 12: Cobalt-precorrin 8 <=> Cobyrinate (R05814, EC 5.4.99.60). Catalysed by precorrin-8X/cobalt-precorrin-8 methylmutase: cbiC (ABIV_1423).
Step 13: Cobyrinate <=> Cob(II)yrinate a,c diamide. Cobyrinate + 2 L-Glutamine + 2 ATP + 2 H2O <=> Cob(II)yrinate a,c diamide + 2 L-Glutamate + 2 ADP + 2 Orthophosphate (R05815, EC 6.3.5.11). Catalysed by cobyrinic acid a,c-diamide synthase: cbiA (ABIV_1422).

Tetrahydrofolate biosynthesis, GTP => THF (module M00126, partly present)
Step 1: GTP <=> Formamidopyrimidine nucleoside triphosphate. Reaction R00428 (folE, ABIV_0439), as in step 1 of module M00988.
Step 2: Formamidopyrimidine nucleoside triphosphate <=> 2,5-Diaminopyrimidine nucleoside triphosphate. Reaction R05046 (folE, ABIV_0439), as in step 2 of module M00988.
Step 3: 2,5-Diaminopyrimidine nucleoside triphosphate <=> 2,5-Diamino-6-(5'-triphosphoryl-3',4'-trihydroxy-2'-oxopentyl)-amino-4-oxopyrimidine. Reaction R05048 (folE, ABIV_0439), as in step 3 of module M00988.
Step 4: 2,5-Diamino-6-(5'-triphosphoryl-3',4'-trihydroxy-2'-oxopentyl)-amino-4-oxopyrimidine <=> 7,8-Dihydroneopterin 3'-triphosphate. Reaction R04639 (folE, ABIV_0439), as in step 4 of module M00988.
Step 5: 7,8-Dihydroneopterin 3'-triphosphate <=> Dihydroneopterin phosphate. Reaction R04638. No gene is listed for this step.
Step 6: Dihydroneopterin phosphate <=> 7,8-Dihydroneopterin. Reaction R04621. No gene is listed for this step.
Step 7: 7,8-Dihydroneopterin <=> 6-(Hydroxymethyl)-7,8-dihydropterin. 7,8-Dihydroneopterin <=> Glycolaldehyde + 6-(Hydroxymethyl)-7,8-dihydropterin (R03504, EC 4.1.2.25). Catalysed by 7,8-dihydroneopterin aldolase/epimerase/oxygenase: folB (ABIV_2233).
Step 8: 6-(Hydroxymethyl)-7,8-dihydropterin <=> 6-Hydroxymethyl-7,8-dihydropterin diphosphate. ATP + 6-(Hydroxymethyl)-7,8-dihydropterin <=> AMP + 6-Hydroxymethyl-7,8-dihydropterin diphosphate (R03503, EC 2.7.6.3). Catalysed by 2-amino-4-hydroxy-6-hydroxymethyldihydropteridine diphosphokinase: folK (ABIV_0569).
Step 9: From the product of step 7: 6-(Hydroxymethyl)-7,8-dihydropterin <=> Dihydropteroate. 6-(Hydroxymethyl)-7,8-dihydropterin + 4-Aminobenzoate <=> Dihydropteroate + H2O (R03066, EC 2.5.1.15). Catalysed by dihydropteroate synthase: folP (ABIV_1318).
Step 10: From the product of step 8: 6-Hydroxymethyl-7,8-dihydropterin diphosphate <=> Dihydropteroate. 6-Hydroxymethyl-7,8-dihydropterin diphosphate + 4-Aminobenzoate <=> Diphosphate + Dihydropteroate (R03067, EC 2.5.1.15). Catalysed by dihydropteroate synthase: folP.
Step 11: Dihydropteroate <=> Dihydrofolate. ATP + Dihydropteroate + L-Glutamate <=> ADP + Orthophosphate + Dihydrofolate (R02237, EC 6.3.2.12, 6.3.2.17). Catalysed by dihydrofolate synthase / folylpolyglutamate synthase: folC (ABIV_2090).
Step 12: Dihydrofolate <=> Tetrahydrofolate. Tetrahydrofolate + NAD+ <=> Dihydrofolate + NADH + H+ (R00936, EC 1.5.1.3). Catalysed by dihydrofolate reductase: folA (ABIV_0302). Alternatively: Tetrahydrofolate + NADP+ <=> Dihydrofolate + NADPH + H+ (R00939, EC 1.5.1.3). Catalysed by dihydrofolate reductase: folA.

KDO2-lipid A biosynthesis, Raetz pathway, LpxL-LpxM type (module M00060, partly present)
Step 1: UDP-N-acetyl-alpha-D-glucosamine <=> UDP-3-O-(3-hydroxytetradecanoyl)-N-acetylglucosamine. (3R)-3-Hydroxytetradecanoyl-[acyl-carrier protein] + UDP-N-acetyl-alpha-D-glucosamine <=> Acyl-carrier protein + UDP-3-O-(3-hydroxytetradecanoyl)-N-acetylglucosamine (R04567, EC 2.3.1.129). Catalysed by UDP-N-acetylglucosamine acyltransferase: lpxA (ABIV_2538).
Step 2: UDP-3-O-(3-hydroxytetradecanoyl)-N-acetylglucosamine <=> UDP-3-O-(3-hydroxytetradecanoyl)-D-glucosamine. UDP-3-O-(3-hydroxytetradecanoyl)-N-acetylglucosamine + H2O <=> UDP-3-O-(3-hydroxytetradecanoyl)-D-glucosamine + Acetate (R04587, EC 3.5.1.108). Catalysed by UDP-3-O-[3-hydroxymyristoyl] N-acetylglucosamine deacetylase: lpxC (ABIV_2227).
Step 3: UDP-3-O-(3-hydroxytetradecanoyl)-D-glucosamine <=> UDP-2,3-bis(3-hydroxytetradecanoyl)glucosamine. UDP-3-O-(3-hydroxytetradecanoyl)-D-glucosamine + (3R)-3-Hydroxytetradecanoyl-[acyl-carrier protein] <=> UDP-2,3-bis(3-hydroxytetradecanoyl)glucosamine + Acyl-carrier protein (R04550, EC 2.3.1.191). Catalysed by UDP-3-O-[3-hydroxymyristoyl] glucosamine N-acyltransferase: lpxD (ABIV_1343).
Step 4: UDP-2,3-bis(3-hydroxytetradecanoyl)glucosamine <=> Lipid X. UDP-2,3-bis(3-hydroxytetradecanoyl)glucosamine + H2O <=> UMP + Lipid X (R04549, EC 3.6.1.54). Catalysed by UDP-2,3-diacylglucosamine hydrolase: lpxH (ABIV_1817).
Step 5: UDP-2,3-bis(3-hydroxytetradecanoyl)glucosamine + Lipid X <=> Lipid A disaccharide. UDP-2,3-bis(3-hydroxytetradecanoyl)glucosamine + Lipid X <=> UDP + Lipid A disaccharide (R04606, EC 2.4.1.182). Catalysed by lipid-A-disaccharide synthase: lpxB (ABIV_2536).
Step 6: Lipid A disaccharide <=> 2,3,2'3'-Tetrakis(3-hydroxytetradecanoyl)-D-glucosaminyl-1,6-beta-D-glucosamine 1,4'-bisphosphate. ATP + Lipid A disaccharide <=> ADP + 2,3,2'3'-Tetrakis(3-hydroxytetradecanoyl)-D-glucosaminyl-1,6-beta-D-glucosamine 1,4'-bisphosphate (R04657, EC 2.7.1.130). Catalysed by tetraacyldisaccharide 4'-kinase: lpxK (ABIV_1203).
Step 7: 2,3,2'3'-Tetrakis(3-hydroxytetradecanoyl)-D-glucosaminyl-1,6-beta-D-glucosamine 1,4'-bisphosphate <=> 3-Deoxy-D-manno-octulosonyl-lipid IV(A). 2,3,2'3'-Tetrakis(3-hydroxytetradecanoyl)-D-glucosaminyl-1,6-beta-D-glucosamine 1,4'-bisphosphate + CMP-3-deoxy-D-manno-octulosonate <=> 3-Deoxy-D-manno-octulosonyl-lipid IV(A) + CMP (R04658, EC 2.4.99.12). Catalysed by 3-deoxy-D-manno-octulosonic-acid transferase: kdtA (ABIV_0441).
Step 8: 3-Deoxy-D-manno-octulosonyl-lipid IV(A) <=> KDO2-lipid IVA. 3-Deoxy-D-manno-octulosonyl-lipid IV(A) + CMP-3-deoxy-D-manno-octulosonate <=> KDO2-lipid IVA + CMP (R05074, EC 2.4.99.13). Catalysed by 3-deoxy-D-manno-octulosonic-acid transferase: kdtA.
Step 9: KDO2-lipid IVA <=> Lauroyl-KDO2-lipid IV(A). Dodecanoyl-[acyl-carrier protein] + KDO2-lipid IVA <=> Lauroyl-KDO2-lipid IV(A) + Acyl-carrier protein (R05146, EC 2.3.1.241). Catalysed by Kdo2-lipid IVA lauroyltransferase/acyltransferase: ABIV_0834.
Step 10: Lauroyl-KDO2-lipid IV(A) <=> KDO2-lipid A. Reaction R05075. No gene is listed for this step.

Glycolysis (Embden-Meyerhof pathway), glucose => pyruvate (module M00001, partly present)
Step 1: alpha-D-Glucose <=> alpha-D-Glucose 6-phosphate. Reaction R01786 or R02189 or R09085. No gene is listed for this step.
Step 2: alpha-D-Glucose 6-phosphate <=> D-Fructose 6-phosphate (R13199, EC 5.3.1.9). Catalysed by glucose-6-phosphate isomerase: pgi (ABIV_0861).
Step 3: D-Fructose 6-phosphate <=> D-Fructose 1,6-bisphosphate. ATP + D-Fructose 6-phosphate <=> ADP + D-Fructose 1,6-bisphosphate (R00756, EC 2.7.1.11). Catalysed by 6-phosphofructokinase 1: pfk (ABIV_2302).
Step 4: D-Fructose 1,6-bisphosphate <=> Glycerone phosphate + D-Glyceraldehyde 3-phosphate. Reaction R01068 (fbaA), as in step 7 of module M00003.
Step 5: Glycerone phosphate <=> D-Glyceraldehyde 3-phosphate. Reaction R01015 (tpiA), as in step 6 of module M00003.
Step 6: D-Glyceraldehyde 3-phosphate <=> 3-Phospho-D-glyceroyl phosphate. Reaction R01061 (gapA), as in step 5 of module M00003.
Step 7: 3-Phospho-D-glyceroyl phosphate <=> 3-Phospho-D-glycerate. Reaction R01512 (pgk), as in step 4 of module M00003.
Step 8: 3-Phospho-D-glycerate <=> 2-Phospho-D-glycerate. Reaction R01518 (pgm), as in step 3 of module M00003.
Step 9: 2-Phospho-D-glycerate <=> Phosphoenolpyruvate. Reaction R00658 (eno), as in step 2 of module M00003.
Step 10: Phosphoenolpyruvate <=> Pyruvate. ATP + Pyruvate <=> ADP + Phosphoenolpyruvate (R00200, EC 2.7.1.40). Catalysed by pyruvate kinase: pykF (ABIV_0261).

Methylaspartate cycle (module M00740, partly present)
Step 1: Oxaloacetate + Acetyl-CoA <=> Citrate. Reaction R00351 (gltA, prpC), as in step 1 of module M00010.
Step 2: Citrate <=> cis-Aconitate. Reaction R01325 (acnB, acnA), as in step 2 of module M00010.
Step 3: cis-Aconitate <=> Isocitrate. Reaction R01900 (acnB, acnA), as in step 2 of module M00010.
Step 4: Isocitrate <=> Oxalosuccinate. Reaction R01899 (icd), as in step 3 of module M00010.
Step 5: Oxalosuccinate <=> 2-Oxoglutarate. Reaction R00268 (icd), as in step 3 of module M00010.
Step 6: 2-Oxoglutarate <=> L-Glutamate. L-Glutamate + NADP+ + H2O <=> 2-Oxoglutarate + Ammonia + NADPH + H+ (R00248, EC 1.4.1.13, 1.4.1.4). Catalysed by glutamate dehydrogenase (NADP+): gdhA (ABIV_1208); glutamate synthase (NADPH) large chain: gltB (ABIV_0828); glutamate synthase (NADPH) small chain: gltD (ABIV_0829).
Step 7: L-Glutamate <=> L-threo-3-Methylaspartate. L-threo-3-Methylaspartate <=> L-Glutamate (R00262, EC 5.4.99.1). Catalysed by methylaspartate mutase sigma subunit: gmuS (ABIV_1442); methylaspartate mutase epsilon subunit: gmuE (ABIV_1443).
Step 8: L-threo-3-Methylaspartate <=> Mesaconate. Reaction R03696. No gene is listed for this step.
Step 9: Mesaconate <=> 2-Methylfumaryl-CoA. Reaction R10904. No gene is listed for this step.
Step 10: 2-Methylfumaryl-CoA <=> L-erythro-3-Methylmalyl-CoA. L-erythro-3-Methylmalyl-CoA <=> 2-Methylfumaryl-CoA + H2O (R05076, EC 4.2.1.148). Catalysed by 2-methylfumaryl-CoA hydratase: ABIV_1149.
Step 11: L-erythro-3-Methylmalyl-CoA <=> Glyoxylate. Reaction R00934. No gene is listed for this step.
Step 12: Glyoxylate + Acetyl-CoA <=> L-Malyl-CoA. Reaction R00473. No gene is listed for this step.
Step 13: L-Malyl-CoA <=> (S)-Malate. Reaction R10612. No gene is listed for this step.
Step 14: (S)-Malate <=> Oxaloacetate. Reaction R00342 (mdh), as in step 10 of module M00009.

Pimeloyl-ACP biosynthesis, BioC-BioH pathway, malonyl-ACP => pimeloyl-ACP (module M00572, partly present)
Step 1: Malonyl-[acyl-carrier protein] <=> Malonyl-[acp] methyl ester. S-Adenosyl-L-methionine + Malonyl-[acyl-carrier protein] <=> S-Adenosyl-L-homocysteine + Malonyl-[acp] methyl ester (R09543, EC 2.1.1.197). Catalysed by malonyl-CoA O-methyltransferase: ABIV_2568.
Step 2: Malonyl-[acp] methyl ester <=> 3-Ketoglutaryl-[acp] methyl ester. Malonyl-[acp] methyl ester + Malonyl-[acyl-carrier protein] <=> 3-Ketoglutaryl-[acp] methyl ester + CO2 + Acyl-carrier protein (R10115, EC 2.3.1.179, 2.3.1.41). Catalysed by 3-oxoacyl-[acyl-carrier-protein] synthase I: ABIV_0223; 3-oxoacyl-[acyl-carrier-protein] synthase II: fabF.
Step 3: 3-Ketoglutaryl-[acp] methyl ester <=> 3-Hydroxyglutaryl-[acp] methyl ester. 3-Ketoglutaryl-[acp] methyl ester + NADPH + H+ <=> 3-Hydroxyglutaryl-[acp] methyl ester + NADP+ (R10116, EC 1.1.1.100). Catalysed by 3-oxoacyl-[acyl-carrier protein] reductase: ABIV_0217, ABIV_1872, fabG.
Step 4: 3-Hydroxyglutaryl-[acp] methyl ester <=> Enoylglutaryl-[acp] methyl ester. 3-Hydroxyglutaryl-[acp] methyl ester <=> Enoylglutaryl-[acp] methyl ester + H2O (R10117, EC 4.2.1.59). Catalysed by 3-hydroxyacyl-[acyl-carrier-protein] dehydratase: fabZ.
Step 5: Enoylglutaryl-[acp] methyl ester <=> Glutaryl-[acp] methyl ester. Enoylglutaryl-[acp] methyl ester + NADPH + H+ <=> Glutaryl-[acp] methyl ester + NADP+ (R10118, EC 1.3.1.10). Catalysed by enoyl-[acyl-carrier protein] reductase I: fabI.
Step 6: Glutaryl-[acp] methyl ester <=> 3-Ketopimeloyl-[acp] methyl ester. Glutaryl-[acp] methyl ester + Malonyl-[acyl-carrier protein] <=> 3-Ketopimeloyl-[acp] methyl ester + CO2 + Acyl-carrier protein (R10119, EC 2.3.1.179, 2.3.1.41). Catalysed by 3-oxoacyl-[acyl-carrier-protein] synthase I: ABIV_0223; 3-oxoacyl-[acyl-carrier-protein] synthase II: fabF.
Step 7: 3-Ketopimeloyl-[acp] methyl ester <=> 3-Hydroxypimeloyl-[acp] methyl ester. 3-Ketopimeloyl-[acp] methyl ester + NADPH + H+ <=> 3-Hydroxypimeloyl-[acp] methyl ester + NADP+ (R10120, EC 1.1.1.100). Catalysed by 3-oxoacyl-[acyl-carrier protein] reductase: ABIV_0217, ABIV_1872, fabG.
Step 8: 3-Hydroxypimeloyl-[acp] methyl ester <=> Enoylpimeloyl-[acp] methyl ester. 3-Hydroxypimeloyl-[acp] methyl ester <=> Enoylpimeloyl-[acp] methyl ester + H2O (R10121, EC 4.2.1.59). Catalysed by 3-hydroxyacyl-[acyl-carrier-protein] dehydratase: fabZ.
Step 9: Enoylpimeloyl-[acp] methyl ester <=> Pimeloyl-[acyl-carrier protein] methyl ester. Enoylpimeloyl-[acp] methyl ester + NADPH + H+ <=> Pimeloyl-[acyl-carrier protein] methyl ester + NADP+ (R10122, EC 1.3.1.10). Catalysed by enoyl-[acyl-carrier protein] reductase I: fabI.
Step 10: Pimeloyl-[acyl-carrier protein] methyl ester <=> Pimeloyl-[acyl-carrier protein]. Reaction R09725. No gene is listed for this step.

Methylcitrate cycle (module M00982, partly present)
Step 1: Oxaloacetate + Propanoyl-CoA <=> 2-Methylcitrate. 2-Methylcitrate + CoA <=> Propanoyl-CoA + Oxaloacetate + H2O (R00931, EC 2.3.3.5). Catalysed by 2-methylcitrate synthase: prpC.
Step 2: 2-Methylcitrate <=> 2-Methyl-trans-aconitate. 2-Methylcitrate <=> 2-Methyl-trans-aconitate + H2O (R11263, EC 4.2.1.117). Catalysed by 2-methylcitrate dehydratase (2-methyl-trans-aconitate forming): acnD (ABIV_0295).
Step 3: 2-Methyl-trans-aconitate <=> (Z)-But-2-ene-1,2,3-tricarboxylate (R11264, EC 5.3.3.-). Catalysed by 2-methylaconitate isomerase: prpF (ABIV_0294).
Step 4: (Z)-But-2-ene-1,2,3-tricarboxylate <=> (2S,3R)-3-Hydroxybutane-1,2,3-tricarboxylate. (2S,3R)-3-Hydroxybutane-1,2,3-tricarboxylate <=> (Z)-But-2-ene-1,2,3-tricarboxylate + H2O (R04425, EC 4.2.1.99). Catalysed by aconitate hydratase 2 / 2-methylisocitrate dehydratase: acnB; aconitate hydratase A / 2-methylisocitrate dehydratase: acnA.
Step 5: (2S,3R)-3-Hydroxybutane-1,2,3-tricarboxylate <=> Succinate. (2S,3R)-3-Hydroxybutane-1,2,3-tricarboxylate <=> Pyruvate + Succinate (R00409, EC 4.1.3.30). Catalysed by methylisocitrate lyase: prpB (ABIV_0297).
Step 6: Succinate <=> Fumarate. Reaction R02164 (frdA, frdB, frdC), as in step 8 of module M00009.
Step 7: Fumarate <=> (S)-Malate. Reaction R01082 (fumA, fumC), as in step 9 of module M00009.
Step 8: (S)-Malate <=> Oxaloacetate. Reaction R00342 (mdh), as in step 10 of module M00009. Alternatively: Reaction R00361 (mqo), as in step 10 of module M00009.

Riboflavin biosynthesis, plants and bacteria, GTP => riboflavin/FMN/FAD (module M00125, partly present)
Step 1: GTP <=> 2,5-Diamino-6-(5-phospho-D-ribosylamino)pyrimidin-4(3H)-one. GTP + 4 H2O <=> Formate + 2,5-Diamino-6-(5-phospho-D-ribosylamino)pyrimidin-4(3H)-one + 2 Orthophosphate (R00425, EC 3.5.4.25). Catalysed by GTP cyclohydrolase II: ribA (ABIV_1287); 3,4-dihydroxy 2-butanone 4-phosphate synthase / GTP cyclohydrolase II: ribAB (ABIV_1299).
Step 2: 2,5-Diamino-6-(5-phospho-D-ribosylamino)pyrimidin-4(3H)-one <=> 5-Amino-6-(5'-phosphoribosylamino)uracil. 2,5-Diamino-6-(5-phospho-D-ribosylamino)pyrimidin-4(3H)-one + H2O <=> 5-Amino-6-(5'-phosphoribosylamino)uracil + Ammonia (R03459, EC 3.5.4.26). Catalysed by diaminohydroxyphosphoribosylaminopyrimidine deaminase / 5-amino-6-(5-phosphoribosylamino)uracil reductase: ribD (ABIV_2220).
Step 3: 5-Amino-6-(5'-phosphoribosylamino)uracil <=> 5-Amino-6-(5'-phospho-D-ribitylamino)uracil. 5-Amino-6-(5'-phospho-D-ribitylamino)uracil + NADP+ <=> 5-Amino-6-(5'-phosphoribosylamino)uracil + NADPH + H+ (R03458, EC 1.1.1.193). Catalysed by diaminohydroxyphosphoribosylaminopyrimidine deaminase / 5-amino-6-(5-phosphoribosylamino)uracil reductase: ribD.
Step 4: 5-Amino-6-(5'-phospho-D-ribitylamino)uracil <=> 5-Amino-6-(1-D-ribitylamino)uracil. Reaction R07280. No gene is listed for this step.
Step 5: New starting compound: D-Ribulose 5-phosphate <=> L-3,4-Dihydroxybutan-2-one 4-phosphate. D-Ribulose 5-phosphate <=> L-3,4-Dihydroxybutan-2-one 4-phosphate + Formate (R07281, EC 4.1.99.12). Catalysed by 3,4-dihydroxy 2-butanone 4-phosphate synthase / GTP cyclohydrolase II: ribAB.
Step 6: 5-Amino-6-(1-D-ribitylamino)uracil + L-3,4-Dihydroxybutan-2-one 4-phosphate <=> 6,7-Dimethyl-8-(D-ribityl)lumazine. 5-Amino-6-(1-D-ribitylamino)uracil + L-3,4-Dihydroxybutan-2-one 4-phosphate <=> 6,7-Dimethyl-8-(D-ribityl)lumazine + 2 H2O + Orthophosphate (R04457, EC 2.5.1.78). Catalysed by 6,7-dimethyl-8-ribityllumazine synthase: ribH (ABIV_0808).
Step 7: 6,7-Dimethyl-8-(D-ribityl)lumazine <=> Riboflavin. 2 6,7-Dimethyl-8-(D-ribityl)lumazine <=> Riboflavin + 5-Amino-6-(1-D-ribitylamino)uracil (R00066, EC 2.5.1.9). Catalysed by riboflavin synthase: ribE (ABIV_2542).
Step 8: Riboflavin <=> FMN. ATP + Riboflavin <=> ADP + FMN (R00549, EC 2.7.1.26). Catalysed by riboflavin kinase / FMN adenylyltransferase: ribF (ABIV_0796).
Step 9: FMN <=> FAD. ATP + FMN <=> Diphosphate + FAD (R00161, EC 2.7.7.2). Catalysed by riboflavin kinase / FMN adenylyltransferase: ribF.

Cobalamin biosynthesis, cobyrinate a,c-diamide => cobalamin (module M00122, partly present)
Step 1: Cob(II)yrinate a,c diamide <=> Adenosyl cobyrinate a,c diamide. Reaction R12184. No gene is listed for this step.
Step 2: Adenosyl cobyrinate a,c diamide <=> Adenosyl cobyrinate hexaamide. Adenosyl cobyrinate a,c diamide + 4 L-Glutamine + 4 ATP + 4 H2O <=> Adenosyl cobyrinate hexaamide + 4 L-Glutamate + 4 Orthophosphate + 4 ADP (R05225, EC 6.3.5.10). Catalysed by adenosylcobyric acid synthase: cbiP (ABIV_1415).
Step 3: Adenosyl cobyrinate hexaamide <=> Adenosyl cobinamide. ATP + Adenosyl cobyrinate hexaamide + (R)-1-Aminopropan-2-ol <=> ADP + Orthophosphate + Adenosyl cobinamide (R07302, EC 6.3.1.10). Catalysed by adenosylcobinamide-phosphate synthase: cbiB (ABIV_1433).
Step 4: Adenosyl cobinamide <=> Adenosyl cobinamide phosphate. Adenosyl cobinamide + ATP <=> Adenosyl cobinamide phosphate + ADP (R05221, EC 2.7.1.156). Catalysed by adenosylcobinamide kinase / adenosylcobinamide-phosphate guanylyltransferase: cobU (ABIV_1416). Alternatively: Adenosyl cobinamide + GTP <=> Adenosyl cobinamide phosphate + GDP (R06558, EC 2.7.1.156). Catalysed by adenosylcobinamide kinase / adenosylcobinamide-phosphate guanylyltransferase: cobU.
  Alternative to steps 3-4: Adenosyl cobyrinate hexaamide <=> Adenosyl cobinamide phosphate. Adenosyl cobyrinate hexaamide + D-1-Aminopropan-2-ol O-phosphate + ATP <=> Adenosyl cobinamide phosphate + ADP + Orthophosphate (R06529, EC 6.3.1.10). Catalysed by adenosylcobinamide-phosphate synthase: cbiB.
